A KEGG organism pathway
Organism: Pseudonocardia sp. HH130630-07 (Prokaryotes > Bacteria > Actinomycetota > Pseudonocardia)
Projected from a reference pathway through KEGG orthologs, so not all of it need apply to this organism.
Only part of this genome's gene assignments is listed here. (part 8 of 8)

Further reactions:
  D-Ornithine <=> D-Arginine. D-Arginine + H2O <=> D-Ornithine + Urea (R02458, EC 3.5.3.10). Catalysed by guanidinobutyrase / D-arginase: AFB00_23200.
  Lactosylceramide sulfate <=> Gangliotriaosylceramide-II3 sulfate. Gangliotriaosylceramide-II3 sulfate + H2O <=> Lactosylceramide sulfate + N-Acetyl-D-galactosamine (R12963, EC 3.2.1.52). Catalysed by hexosaminidase: AFB00_07390, AFB00_24205.
  Glutathione <=> Cys-Gly. Glutathione + H2O <=> Cys-Gly + L-Glutamate (R00494, EC 3.4.19.13). Catalysed by gamma-glutamyltranspeptidase / glutathione hydrolase: AFB00_24035, AFB00_27685.
  Cys-Gly <=> Glycine + L-Cysteine. Cys-Gly + H2O <=> L-Cysteine + Glycine (R00899, EC 3.4.11.1, 3.4.11.2). Catalysed by leucyl aminopeptidase: AFB00_01435; aminopeptidase N: AFB00_03910.
  Glutathione <=> (5-L-Glutamyl)-L-amino acid. Glutathione + L-Amino acid <=> Cys-Gly + (5-L-Glutamyl)-L-amino acid (R01262, EC 2.3.2.2). Catalysed by gamma-glutamyltranspeptidase / glutathione hydrolase: AFB00_24035, AFB00_27685.
  R-S-Glutathione <=> R-S-Cysteinylglycine. R-S-Glutathione + H2O <=> R-S-Cysteinylglycine + L-Glutamate (R03916, EC 2.3.2.2). Catalysed by gamma-glutamyltranspeptidase / glutathione hydrolase: AFB00_24035, AFB00_27685.
  R-S-Cysteinylglycine <=> S-Substituted L-cysteine. R-S-Cysteinylglycine + H2O <=> S-Substituted L-cysteine + Glycine (R04951, EC 3.4.11.1, 3.4.11.2). Catalysed by leucyl aminopeptidase: AFB00_01435; aminopeptidase N: AFB00_03910.
  Glutathione disulfide <=> Glutathione. 2 Glutathione + ROOH <=> Glutathione disulfide + H2O + ROH (R12578, EC 1.11.1.27). Catalysed by glutaredoxin/glutathione-dependent peroxiredoxin: AFB00_00050.
  (R)-2,3-Dihydroxypropane-1-sulfonate <=> (2R)-3-Sulfolactate. (R)-2,3-Dihydroxypropane-1-sulfonate + 2 NAD+ + H2O <=> (2R)-3-Sulfolactate + 2 NADH + 2 H+ (R09545, EC 1.1.1.308). Catalysed by sulfopropanediol 3-dehydrogenase: AFB00_23140.
  Nitroalkane <=> Nitrite. Ethylnitronate + Oxygen + Reduced FMN <=> Acetaldehyde + Nitrite + FMN + H2O (R00025, EC 1.13.12.16). Catalysed by nitronate monooxygenase: AFB00_06775, AFB00_16130.
  Peptide <=> L-Proline. Peptide + H2O <=> L-Proline + Peptide (R00135, EC 3.4.11.5). Catalysed by proline iminopeptidase: AFB00_02400, AFB00_03585.
  (R)-Malate <=> Pyruvate. (R)-Malate + NAD+ <=> Pyruvate + CO2 + NADH + H+ (R00215, EC 1.1.1.83). Catalysed by tartrate dehydrogenase/decarboxylase / D-malate dehydrogenase: AFB00_07680.
  4-Carboxy-4-hydroxy-2-oxoadipate <=> Oxaloacetate. 4-Carboxy-4-hydroxy-2-oxoadipate <=> Oxaloacetate + Pyruvate (R00350, EC 4.1.3.17). Catalysed by 4-hydroxy-4-methyl-2-oxoglutarate aldolase: AFB00_03855, AFB00_07650, AFB00_27805.
  4-Hydroxy-2-oxoglutarate <=> Glyoxylate. 4-Hydroxy-2-oxoglutarate <=> Pyruvate + Glyoxylate (R00470, EC 4.1.3.42). Catalysed by 2-dehydro-3-deoxyphosphogluconate aldolase / (4S)-4-hydroxy-2-oxoglutarate aldolase: AFB00_26760, AFB00_28880.
  L-Asparagine <=> L-Aspartate. ATP + L-Aspartate + L-Glutamine + H2O <=> AMP + Diphosphate + L-Asparagine + L-Glutamate (R00578, EC 6.3.5.4). Catalysed by asparagine synthase (glutamine-hydrolysing): AFB00_01385, AFB00_18540, AFB00_19580, AFB00_21835, AFB00_30860.
  ITP <=> IMP. ITP + H2O <=> IMP + Diphosphate (R00720, EC 3.6.1.66). Catalysed by XTP/dITP diphosphohydrolase: AFB00_18240.
  ITP <=> IDP. ATP + IDP <=> ADP + ITP (R00722, EC 2.7.4.6). Catalysed by nucleoside-diphosphate kinase: AFB00_03180.
  Ethanol <=> Acetaldehyde. Ethanol + NADP+ <=> Acetaldehyde + NADPH + H+ (R00746, EC 1.1.1.2). Catalysed by alcohol dehydrogenase (NADP+): AFB00_12445, AFB00_24895.
  Mannitol <=> D-Fructose. Mannitol + NAD+ <=> D-Fructose + NADH + H+ (R00868, EC 1.1.1.67). Catalysed by mannitol 2-dehydrogenase: AFB00_26675.
  D-Sorbitol <=> D-Fructose. D-Sorbitol + NAD+ <=> D-Fructose + NADH + H+ (R00875, EC 1.1.1.14). Catalysed by L-iditol 2-dehydrogenase: AFB00_07785.
  Dolichyl phosphate D-mannose <=> GDP-mannose + Dolichyl phosphate. GDP-mannose + Dolichyl phosphate <=> GDP + Dolichyl phosphate D-mannose (R01009, EC 2.4.1.83). Catalysed by dolichol-phosphate mannosyltransferase: AFB00_25905.
  D-Ribose <=> D-Ribose 5-phosphate. ATP + D-Ribose <=> ADP + D-Ribose 5-phosphate (R01051, EC 2.7.1.15). Catalysed by ribokinase: AFB00_00855, AFB00_27830.
  O-Acetyl-L-homoserine <=> L-Homocysteine. O-Acetyl-L-homoserine + Hydrogen sulfide <=> L-Homocysteine + Acetate (R01287, EC 2.5.1.49). Catalysed by O-acetylhomoserine (thiol)-lyase: AFB00_00420, AFB00_21055.
  5-Methylcytosine <=> Thymine. 5-Methylcytosine + H2O <=> Thymine + Ammonia (R01411, EC 3.5.4.1). Catalysed by cytosine/creatinine deaminase: AFB00_15315.
  D-Xylose <=> D-Xylulose (R01432, EC 5.3.1.5). Catalysed by xylose isomerase: AFB00_07475.
  Cob(I)alamin <=> Cobamide coenzyme. ATP + Cob(I)alamin <=> Triphosphate + Cobamide coenzyme (R01492, EC 2.5.1.17). Catalysed by cob(I)alamin adenosyltransferase: AFB00_04700; cob(I)alamin adenosyltransferase: AFB00_22515.
  Deoxycytidine <=> dCMP. dCMP + H2O <=> Deoxycytidine + Orthophosphate (R01664, EC 3.1.3.5). Catalysed by 5'-nucleotidase: AFB00_18190; 5'-nucleotidase: AFB00_03860; 5'/3'-nucleotidase: AFB00_12900.
  Pyridoxal <=> Pyridoxine. Pyridoxine + NADP+ <=> Pyridoxal + NADPH + H+ (R01708, EC 1.1.1.65). Catalysed by pyridoxine 4-dehydrogenase: AFB00_27910.
  Pyridoxal <=> Pyridoxamine. Pyridoxamine + H2O + Oxygen <=> Pyridoxal + Ammonia + Hydrogen peroxide (R01710, EC 1.4.3.5). Catalysed by pyridoxamine 5'-phosphate oxidase: AFB00_07990.
  Pyridoxal <=> Pyridoxine. Pyridoxine + Oxygen <=> Pyridoxal + Hydrogen peroxide (R01711, EC 1.4.3.5). Catalysed by pyridoxamine 5'-phosphate oxidase: AFB00_07990.
  (R)-S-Lactoylglutathione <=> (R)-Lactate. (R)-S-Lactoylglutathione + H2O <=> Glutathione + (R)-Lactate (R01736, EC 3.1.2.6). Catalysed by hydroxyacylglutathione hydrolase: AFB00_28365.
  O-Acetyl-L-homoserine <=> L-Homoserine. Acetyl-CoA + L-Homoserine <=> CoA + O-Acetyl-L-homoserine (R01776, EC 2.3.1.31). Catalysed by homoserine O-acetyltransferase/O-succinyltransferase: AFB00_02950, AFB00_21060.
  O-Acetyl-L-homoserine <=> L-Homocysteine. O-Acetyl-L-homoserine + Thiosulfate + Thioredoxin + H+ <=> L-Homocysteine + Sulfite + Thioredoxin disulfide + Acetate (R02026). Catalysed by cystathionine gamma-synthase: AFB00_06735; O-acetylhomoserine (thiol)-lyase: AFB00_00420, AFB00_21055.
  Imidazole-4-acetaldehyde <=> Imidazole-4-acetate. Imidazole-4-acetaldehyde + NAD+ + H2O <=> Imidazole-4-acetate + NADH + H+ (R04065, EC 1.2.1.3). Catalysed by aldehyde dehydrogenase (NAD+): AFB00_24585, AFB00_27180.
  Mannitol <=> D-Mannitol 1-phosphate. D-Mannitol 1-phosphate + H2O <=> Mannitol + Orthophosphate (R02167, EC 3.1.3.22). Catalysed by mannitol-1-/sugar-/sorbitol-6-phosphatase: AFB00_25615, AFB00_25875.
  Nicotinamide-beta-riboside <=> Nicotinamide. Nicotinamide-beta-riboside + Orthophosphate <=> Nicotinamide + alpha-D-Ribose 1-phosphate (R02294, EC 2.4.2.1). Catalysed by purine-nucleoside phosphorylase: AFB00_15820.
  Nicotinamide-beta-riboside <=> Nicotinamide D-ribonucleotide. Nicotinamide D-ribonucleotide + H2O <=> Nicotinamide-beta-riboside + Orthophosphate (R02323, EC 3.1.3.5). Catalysed by 5'-nucleotidase: AFB00_18190; 5'-nucleotidase: AFB00_03860; 5'/3'-nucleotidase: AFB00_12900.
  Nicotinamide D-ribonucleotide <=> NAD+. NAD+ + H2O <=> AMP + Nicotinamide D-ribonucleotide (R00103, EC 3.6.1.22). Catalysed by NAD+ diphosphatase: AFB00_05810.
  Nicotinamide D-ribonucleotide <=> NAD+. ATP + Nicotinamide D-ribonucleotide <=> Diphosphate + NAD+ (R00137, EC 2.7.7.18). Catalysed by nicotinate-nucleotide adenylyltransferase: AFB00_02990.
  Deoxycytidine <=> Deoxyuridine. Deoxycytidine + H2O <=> Deoxyuridine + Ammonia (R02485, EC 3.5.4.5). Catalysed by cytidine deaminase: AFB00_15740.
  Deoxyuridine <=> dUMP. dUMP + H2O <=> Deoxyuridine + Orthophosphate (R02102, EC 3.1.3.5). Catalysed by 5'-nucleotidase: AFB00_18190; 5'-nucleotidase: AFB00_03860; 5'/3'-nucleotidase: AFB00_12900.
  Deoxyuridine <=> Uracil. Deoxyuridine + Orthophosphate <=> Uracil + 2-Deoxy-D-ribose 1-phosphate (R02484, EC 2.4.2.4, 2.4.2.1). Catalysed by thymidine phosphorylase: AFB00_15745; purine-nucleoside phosphorylase: AFB00_15820.
  (R)-S-Lactoylglutathione <=> Methylglyoxal. (R)-S-Lactoylglutathione <=> Glutathione + Methylglyoxal (R02530, EC 4.4.1.5). Catalysed by lactoylglutathione lyase: AFB00_10425.
  beta-D-Fructose 6-phosphate <=> alpha-D-Glucose 6-phosphate. alpha-D-Glucose 6-phosphate <=> beta-D-Fructose 6-phosphate (R02740, EC 5.3.1.9). Catalysed by glucose-6-phosphate isomerase: AFB00_01315, AFB00_24995.
  2-Deoxy-D-ribose 5-phosphate <=> D-Glyceraldehyde 3-phosphate. 2-Deoxy-D-ribose 5-phosphate <=> D-Glyceraldehyde 3-phosphate + Acetaldehyde (R01066, EC 4.1.2.4). Catalysed by deoxyribose-phosphate aldolase: AFB00_11030.
  2-Deoxy-D-ribose 5-phosphate <=> Deoxyribose. 2-Deoxy-D-ribose 5-phosphate + ADP <=> Deoxyribose + ATP (R02750, EC 2.7.1.15). Catalysed by ribokinase: AFB00_00855, AFB00_27830.
  3-Oxoacyl-[acyl-carrier protein] <=> (3R)-3-Hydroxyacyl-[acyl-carrier protein]. (3R)-3-Hydroxyacyl-[acyl-carrier protein] + NADP+ <=> 3-Oxoacyl-[acyl-carrier protein] + NADPH + H+ (R02767, EC 1.1.1.100). Catalysed by 3-oxoacyl-[acyl-carrier protein] reductase: AFB00_01255, AFB00_08715, AFB00_12615, fabG, AFB00_18825, AFB00_24405, AFB00_25540, AFB00_26590, AFB00_30780.
  UDP-N-acetylmuramoyl-L-alanine <=> UDP-N-acetylmuramoyl-L-alanyl-D-glutamate. ATP + UDP-N-acetylmuramoyl-L-alanine + D-Glutamate <=> ADP + Orthophosphate + UDP-N-acetylmuramoyl-L-alanyl-D-glutamate (R02783, EC 6.3.2.9). Catalysed by UDP-N-acetylmuramoylalanine--D-glutamate ligase: murD (AFB00_00730).
  UDP-N-acetylmuramoyl-L-alanyl-gamma-D-glutamyl-L-lysine <=> UDPMurNAc(oyl-L-Ala-D-gamma-Glu-L-Lys-D-Ala-D-Ala). ATP + UDP-N-acetylmuramoyl-L-alanyl-gamma-D-glutamyl-L-lysine + D-Alanyl-D-alanine <=> ADP + Orthophosphate + UDPMurNAc(oyl-L-Ala-D-gamma-Glu-L-Lys-D-Ala-D-Ala) (R04573, EC 6.3.2.10). Catalysed by UDP-N-acetylmuramoyl-tripeptide--D-alanyl-D-alanine ligase: AFB00_00740.
  UDPMurNAc(oyl-L-Ala-D-gamma-Glu-L-Lys-D-Ala-D-Ala) <=> MurAc(oyl-L-Ala-D-gamma-Glu-L-Lys-D-Ala-D-Ala)-diphospho-undecaprenol. UDPMurNAc(oyl-L-Ala-D-gamma-Glu-L-Lys-D-Ala-D-Ala) + di-trans,poly-cis-Undecaprenyl phosphate <=> UMP + MurAc(oyl-L-Ala-D-gamma-Glu-L-Lys-D-Ala-D-Ala)-diphospho-undecaprenol (R05629, EC 2.7.8.13). Catalysed by phospho-N-acetylmuramoyl-pentapeptide-transferase: AFB00_00735.
  MurAc(oyl-L-Ala-D-gamma-Glu-L-Lys-D-Ala-D-Ala)-diphospho-undecaprenol <=> Undecaprenyl-diphospho-N-acetylmuramoyl-(N-acetylglucosamine)-L-alanyl-gamma-D-glutamyl-L-lysyl-D-alanyl-D-alanine. MurAc(oyl-L-Ala-D-gamma-Glu-L-Lys-D-Ala-D-Ala)-diphospho-undecaprenol + UDP-N-acetyl-alpha-D-glucosamine <=> Undecaprenyl-diphospho-N-acetylmuramoyl-(N-acetylglucosamine)-L-alanyl-gamma-D-glutamyl-L-lysyl-D-alanyl-D-alanine + UDP (R05662, EC 2.4.1.227). Catalysed by UDP-N-acetylglucosamine--N-acetylmuramyl-(pentapeptide) pyrophosphoryl-undecaprenol N-acetylglucosamine transferase: AFB00_00715.
  XTP <=> Xanthosine 5'-phosphate. XTP + H2O <=> Xanthosine 5'-phosphate + Diphosphate (R02720, EC 3.6.1.66). Catalysed by XTP/dITP diphosphohydrolase: AFB00_18240.
  Pantetheine <=> Pantetheine 4'-phosphate. ATP + Pantetheine <=> ADP + Pantetheine 4'-phosphate (R02971, EC 2.7.1.33). Catalysed by type I pantothenate kinase: AFB00_26375; type III pantothenate kinase: AFB00_13010.
  UDP-N-acetylmuramoyl-L-alanine <=> UDP-N-acetylmuramate. ATP + UDP-N-acetylmuramate + L-Alanine <=> ADP + Orthophosphate + UDP-N-acetylmuramoyl-L-alanine (R03193, EC 6.3.2.8). Catalysed by UDP-N-acetylmuramate--alanine ligase: AFB00_00710.
  O-Acetyl-L-homoserine <=> L-Cystathionine. O-Acetyl-L-homoserine + L-Cysteine <=> L-Cystathionine + Acetate (R03217, EC 2.5.1.48). Catalysed by cystathionine gamma-synthase: AFB00_06735.
  4-Trimethylammoniobutanal <=> 4-Trimethylammoniobutanoate. 4-Trimethylammoniobutanal + NAD+ + H2O <=> 4-Trimethylammoniobutanoate + NADH + H+ (R03283, EC 1.2.1.3). Catalysed by aldehyde dehydrogenase (NAD+): AFB00_24585, AFB00_27180.
  3-Hydroxyphenylacetate <=> 3,4-Dihydroxyphenylacetate. 3-Hydroxyphenylacetate + Oxygen + NADH + H+ <=> 3,4-Dihydroxyphenylacetate + NAD+ + H2O (R03299, EC 1.14.14.9). Catalysed by 4-hydroxyphenylacetate 3-monooxygenase: AFB00_29310.
  2-Carboxy-2,5-dihydro-5-oxofuran-2-acetate <=> 3-Carboxy-cis,cis-muconate (R03307, EC 5.5.1.2). Catalysed by 3-carboxy-cis,cis-muconate cycloisomerase: AFB00_22585.
  3-Carboxy-cis,cis-muconate <=> 3,4-Dihydroxybenzoate. 3,4-Dihydroxybenzoate + Oxygen <=> 3-Carboxy-cis,cis-muconate (R01631, EC 1.13.11.3). Catalysed by protocatechuate 3,4-dioxygenase, alpha subunit: AFB00_18405; protocatechuate 3,4-dioxygenase, beta subunit: AFB00_18400.
  2-Carboxy-2,5-dihydro-5-oxofuran-2-acetate <=> 2-Oxo-2,3-dihydrofuran-5-acetate. 2-Carboxy-2,5-dihydro-5-oxofuran-2-acetate <=> 2-Oxo-2,3-dihydrofuran-5-acetate + CO2 (R03470, EC 4.1.1.44). Catalysed by 4-carboxymuconolactone decarboxylase: AFB00_18245; 3-oxoadipate enol-lactonase / 4-carboxymuconolactone decarboxylase: AFB00_24455.
  3'-AMP <=> Adenosine. 3'-AMP + H2O <=> Adenosine + Orthophosphate (R01562, EC 3.1.3.6). Catalysed by 5'/3'-nucleotidase: AFB00_12900.
  3'-UMP <=> Uridine. 3'-UMP + H2O <=> Uridine + Orthophosphate (R01877, EC 3.1.3.6). Catalysed by 5'/3'-nucleotidase: AFB00_12900.
  Cyanate <=> Carbamate. Cyanate + H+ + HCO3- <=> CO2 + Carbamate (R03546, EC 4.2.1.104). Catalysed by cyanate lyase: AFB00_19990.
  Carbamate <=> Carbamoyl phosphate. ATP + Carbamate <=> ADP + Carbamoyl phosphate (R01395, EC 6.3.5.5). Catalysed by carbamoyl-phosphate synthase large subunit: carB.
  D-Allose 6-phosphate <=> D-Allulose 6-phosphate (R09030, EC 5.3.1.6). Catalysed by ribose 5-phosphate isomerase B: AFB00_03870, AFB00_06100, AFB00_09155.
  L-Selenocysteine <=> L-Alanine + Hydrogen selenide. L-Selenocysteine + Reduced acceptor <=> Hydrogen selenide + L-Alanine + Acceptor (R03599, EC 4.4.1.16). Catalysed by cysteine desulfurase / selenocysteine lyase: AFB00_25090.
  Hydrogen selenide <=> Selenophosphoric acid. ATP + Hydrogen selenide + H2O <=> AMP + Selenophosphoric acid + Orthophosphate (R03595, EC 2.7.9.3). Catalysed by selenide, water dikinase: AFB00_18340.
  Selenophosphoric acid <=> L-Selenocysteinyl-tRNA(Sec). L-Seryl-tRNA(Sec) + Selenophosphoric acid <=> L-Selenocysteinyl-tRNA(Sec) + Orthophosphate (R08219, EC 2.9.1.1). Catalysed by L-seryl-tRNA(Ser) seleniumtransferase: AFB00_18320.
  Aminoacetone <=> Methylglyoxal. Aminoacetone + H2O + Oxygen <=> Methylglyoxal + Ammonia + Hydrogen peroxide (R02529, EC 1.4.3.21). Catalysed by primary-amine oxidase: AFB00_02095.
  Phylloquinone <=> Phylloquinol. Phylloquinone + NADH + H+ <=> Phylloquinol + NAD+ (R03816, EC 1.6.5.2). Catalysed by NAD(P)H dehydrogenase (quinone): AFB00_10165; NAD(P)H dehydrogenase (quinone): AFB00_24240.
  Glutaminyl-tRNA <=> L-Glutamyl-tRNA(Gln). Glutaminyl-tRNA + L-Glutamate + Orthophosphate + ADP <=> L-Glutamyl-tRNA(Gln) + L-Glutamine + ATP + H2O (R03905, EC 6.3.5.7). Catalysed by aspartyl-tRNA(Asn)/glutamyl-tRNA(Gln) amidotransferase subunit A: AFB00_04250, AFB00_06210, AFB00_22105; aspartyl-tRNA(Asn)/glutamyl-tRNA(Gln) amidotransferase subunit B: AFB00_04245; aspartyl-tRNA(Asn)/glutamyl-tRNA(Gln) amidotransferase subunit C: AFB00_04255.
  3'-CMP <=> Cytidine. 3'-CMP + H2O <=> Cytidine + Orthophosphate (R02370, EC 3.1.3.6). Catalysed by 5'/3'-nucleotidase: AFB00_12900.
  2-Hydroxyglutarate <=> 2-Hydroxyglutaryl-CoA. Acetyl-CoA + 2-Hydroxyglutarate <=> Acetate + 2-Hydroxyglutaryl-CoA (R04000, EC 2.8.3.12). Catalysed by glutaconate CoA-transferase, subunit A: AFB00_20930; glutaconate CoA-transferase, subunit B: AFB00_20925.
  3-Hydroxyisovaleryl-CoA <=> 3-Methylcrotonyl-CoA. 3-Hydroxyisovaleryl-CoA <=> 3-Methylcrotonyl-CoA + H2O (R04137, EC 4.2.1.17). Catalysed by enoyl-CoA hydratase: AFB00_04460, AFB00_14675; 3-hydroxyacyl-CoA dehydrogenase / enoyl-CoA hydratase / 3-hydroxybutyryl-CoA epimerase: AFB00_07845.
  Globoside <=> alpha-D-Galactosyl-(1->4)-beta-D-galactosyl-(1->4)-beta-D-glucosyl-(1<->1)-ceramide. alpha-D-Galactosyl-(1->4)-beta-D-galactosyl-(1->4)-beta-D-glucosyl-(1<->1)-ceramide + N-Acetyl-D-galactosamine <=> Globoside + H2O (R04184, EC 3.2.1.52). Catalysed by hexosaminidase: AFB00_07390, AFB00_24205.
  (2S,3S)-3-Hydroxy-2-methylbutanoyl-CoA <=> 2-Methylacetoacetyl-CoA. (2S,3S)-3-Hydroxy-2-methylbutanoyl-CoA + NAD+ <=> 2-Methylacetoacetyl-CoA + NADH + H+ (R04203, EC 1.1.1.35). Catalysed by 3-hydroxyacyl-CoA dehydrogenase / enoyl-CoA hydratase / 3-hydroxybutyryl-CoA epimerase: AFB00_07845.
  (2S,3S)-3-Hydroxy-2-methylbutanoyl-CoA <=> 2-Methylbut-2-enoyl-CoA. (2S,3S)-3-Hydroxy-2-methylbutanoyl-CoA <=> 2-Methylbut-2-enoyl-CoA + H2O (R04204, EC 4.2.1.17). Catalysed by enoyl-CoA hydratase: AFB00_04460, AFB00_14675; 3-hydroxyacyl-CoA dehydrogenase / enoyl-CoA hydratase / 3-hydroxybutyryl-CoA epimerase: AFB00_07845.
  2-Methylbut-2-enoyl-CoA <=> (S)-2-Methylbutanoyl-CoA. (S)-2-Methylbutanoyl-CoA + Acceptor <=> 2-Methylbut-2-enoyl-CoA + Reduced acceptor (R03172, EC 1.3.8.5, 1.3.8.7). Catalysed by acyl-CoA dehydrogenase: AFB00_11005, AFB00_14045, AFB00_25765; short-chain 2-methylacyl-CoA dehydrogenase: AFB00_12860.
  2-Pyrone-4,6-dicarboxylate <=> (1E)-4-Oxobut-1-ene-1,2,4-tricarboxylate. 2-Pyrone-4,6-dicarboxylate + H2O <=> (1E)-4-Oxobut-1-ene-1,2,4-tricarboxylate (R04277, EC 3.1.1.57). Catalysed by 2-pyrone-4,6-dicarboxylate lactonase: AFB00_07640.
  (1E)-4-Oxobut-1-ene-1,2,4-tricarboxylate <=> (1E,3E)-4-Hydroxybuta-1,3-diene-1,2,4-tricarboxylate (R07839, EC 5.3.2.8). Catalysed by 4-oxalomesaconate tautomerase: AFB00_07655.
  4-Carboxy-4-hydroxy-2-oxoadipate <=> (1E)-4-Oxobut-1-ene-1,2,4-tricarboxylate. 4-Carboxy-4-hydroxy-2-oxoadipate <=> (1E)-4-Oxobut-1-ene-1,2,4-tricarboxylate + H2O (R04478, EC 4.2.1.83). Catalysed by 4-oxalmesaconate hydratase: AFB00_07665.
  N-Acetyl-D-galactosaminyl-(N-acetylneuraminyl)-D-galactosyl-D-glucosylceramide <=> GM3. N-Acetyl-D-galactosaminyl-(N-acetylneuraminyl)-D-galactosyl-D-glucosylceramide + H2O <=> GM3 + N-Acetyl-D-galactosamine (R04586, EC 3.2.1.52). Catalysed by hexosaminidase: AFB00_07390, AFB00_24205.
  Cortolone <=> Tetrahydrocortisone. Cortolone + NAD+ <=> Tetrahydrocortisone + NADH + H+ (R04831, EC 1.1.1.53). Catalysed by 3alpha(or 20beta)-hydroxysteroid dehydrogenase: AFB00_02475, AFB00_24400.
  Cortol <=> Urocortisol. Cortol + NAD+ <=> Urocortisol + NADH + H+ (R04834, EC 1.1.1.53). Catalysed by 3alpha(or 20beta)-hydroxysteroid dehydrogenase: AFB00_02475, AFB00_24400.
  Pregnanediol <=> Pregnanolone. Pregnanediol + NAD+ <=> Pregnanolone + NADH + H+ (R04847, EC 1.1.1.53). Catalysed by 3alpha(or 20beta)-hydroxysteroid dehydrogenase: AFB00_02475, AFB00_24400.
  3-(3-Hydroxyphenyl)propanoic acid <=> 3-(2,3-Dihydroxyphenyl)propanoate. 3-(3-Hydroxyphenyl)propanoic acid + Oxygen + NADH + H+ <=> 3-(2,3-Dihydroxyphenyl)propanoate + H2O + NAD+ (R06786, EC 1.14.13.127). Catalysed by 3-(3-hydroxy-phenyl)propionate hydroxylase: AFB00_05385.
  Phenylpropanoate <=> cis-3-(Carboxy-ethyl)-3,5-cyclo-hexadiene-1,2-diol. Phenylpropanoate + Oxygen + NADH + H+ <=> cis-3-(Carboxy-ethyl)-3,5-cyclo-hexadiene-1,2-diol + NAD+ (R06782, EC 1.14.12.19). Catalysed by 3-phenylpropionate/trans-cinnamate dioxygenase ferredoxin reductase component: AFB00_18105, AFB00_24055.
  5-Hydroxyindoleacetaldehyde <=> 5-Hydroxyindoleacetate. 5-Hydroxyindoleacetaldehyde + NAD+ + H2O <=> 5-Hydroxyindoleacetate + H+ + NADH (R04903, EC 1.2.1.3). Catalysed by aldehyde dehydrogenase (NAD+): AFB00_24585, AFB00_27180.
  Se-Methyl-L-selenocysteine <=> Methaneselenol. Se-Methyl-L-selenocysteine + H2O <=> Pyruvate + Ammonia + Methaneselenol (R09366, EC 4.4.1.1). Catalysed by cystathionine gamma-lyase: AFB00_04025.
  L-Selenocysteine <=> L-Selenocystathionine. O-Phosphorylhomoserine + L-Selenocysteine <=> L-Selenocystathionine + Orthophosphate (R04944, EC 2.5.1.48). Catalysed by cystathionine gamma-synthase: AFB00_06735.
  L-Selenocystathionine <=> Selenohomocysteine. L-Selenocystathionine + H2O <=> Selenohomocysteine + Ammonia + Pyruvate (R04941, EC 4.4.1.13). Catalysed by cysteine-S-conjugate beta-lyase: AFB00_15775.
  Selenohomocysteine <=> L-Selenomethionine. Selenohomocysteine + 5-Methyltetrahydropteroyltri-L-glutamate <=> L-Selenomethionine + Tetrahydropteroyltri-L-glutamate (R09365, EC 2.1.1.13, 2.1.1.14). Catalysed by 5-methyltetrahydrofolate--homocysteine methyltransferase: metH; 5-methyltetrahydropteroyltriglutamate--homocysteine methyltransferase: AFB00_13730.
  L-Selenomethionine <=> Methaneselenol. L-Selenomethionine + H2O <=> Methaneselenol + Ammonia + 2-Oxobutanoate (R04770, EC 4.4.1.1). Catalysed by cystathionine gamma-lyase: AFB00_04025.
  L-Selenomethionine <=> Selenomethionyl-tRNA(Met). ATP + L-Selenomethionine + tRNA(Met) <=> AMP + Diphosphate + Selenomethionyl-tRNA(Met) (R04773, EC 6.1.1.10). Catalysed by methionyl-tRNA synthetase: AFB00_07130.
  L-Selenocysteine <=> L-Selenocystathionine. O-Succinyl-L-homoserine + L-Selenocysteine <=> L-Selenocystathionine + Succinate (R04946, EC 2.5.1.48). Catalysed by cystathionine gamma-synthase: AFB00_06735.
  GA2 <=> Lactosylceramide. GA2 + H2O <=> Lactosylceramide + N-Acetyl-D-galactosamine (R03492, EC 3.2.1.52). Catalysed by hexosaminidase: AFB00_07390, AFB00_24205.
  Guanosine 3'-phosphate <=> Guanosine. Guanosine 3'-phosphate + H2O <=> Guanosine + Orthophosphate (R02148, EC 3.1.3.6). Catalysed by 5'/3'-nucleotidase: AFB00_12900.
  Ethanol <=> Acetaldehyde. Ethanol + 2 Ferricytochrome c <=> 2 Ferrocytochrome c + Acetaldehyde + 2 H+ (R05198, EC 1.1.2.8). Catalysed by alcohol dehydrogenase (cytochrome c): AFB00_23655.
  trans-3-Chloroacrylic acid <=> trans-3-Chloroallyl aldehyde. trans-3-Chloroallyl aldehyde + H2O <=> trans-3-Chloroacrylic acid + 2 H+ (R05237, EC 1.2.1.3). Catalysed by aldehyde dehydrogenase (NAD+): AFB00_24585, AFB00_27180.
  cis-3-Chloroacrylic acid <=> cis-3-Chloroallyl aldehyde. cis-3-Chloroallyl aldehyde + H2O <=> cis-3-Chloroacrylic acid + 2 H+ (R05238, EC 1.2.1.3). Catalysed by aldehyde dehydrogenase (NAD+): AFB00_24585, AFB00_27180.
  Chloroacetic acid <=> Chloroacetaldehyde. Chloroacetaldehyde + NAD+ + H2O <=> Chloroacetic acid + NADH + H+ (R05286, EC 1.2.1.3). Catalysed by aldehyde dehydrogenase (NAD+): AFB00_24585, AFB00_27180.
  Chloroacetaldehyde <=> 2-Chloroethanol. 2-Chloroethanol + 2 Ferricytochrome c <=> Chloroacetaldehyde + 2 Ferrocytochrome c + 2 H+ (R05285, EC 1.1.2.8). Catalysed by alcohol dehydrogenase (cytochrome c): AFB00_23655.
  Chloroacetic acid <=> Glycolate. Chloroacetic acid + H2O <=> Glycolate + Hydrochloric acid (R05287, EC 3.8.1.2, 3.8.1.3). Catalysed by 2-haloacid dehalogenase: AFB00_08010, AFB00_23100; haloacetate dehalogenase: AFB00_10155, AFB00_18415.
  Adipate semialdehyde <=> Adipate. Adipate semialdehyde + NADP+ + H2O <=> Adipate + NADPH + H+ (R05099, EC 1.2.1.4). Catalysed by NADP-dependent aldehyde dehydrogenase: AFB00_20980.
  Adipyl-CoA <=> 5-Carboxy-2-pentenoyl-CoA. Adipyl-CoA + FAD <=> 5-Carboxy-2-pentenoyl-CoA + FADH2 (R06943, EC 1.3.99.-). Catalysed by acyl-CoA dehydrogenase: AFB00_01360.
  2-Chloromaleylacetate <=> 2-Maleylacetate. 2-Chloromaleylacetate + NADH <=> 2-Maleylacetate + NAD+ + Cl- (R05355, EC 1.3.1.32). Catalysed by maleylacetate reductase: AFB00_24150.
  cis-2-Chloro-4-carboxymethylenebut-2-en-1,4-olide <=> 2-Chloromaleylacetate. cis-2-Chloro-4-carboxymethylenebut-2-en-1,4-olide + H2O <=> 2-Chloromaleylacetate (R05511, EC 3.1.1.45). Catalysed by carboxymethylenebutenolidase: AFB00_02495, AFB00_10040, AFB00_10460, AFB00_22780.
  4-Chlorophenol <=> 4-Chlorocatechol. 4-Chlorophenol + Oxygen + NADPH + H+ <=> 4-Chlorocatechol + NADP+ + H2O (R05441, EC 1.14.13.20). Catalysed by 2,4-dichlorophenol 6-monooxygenase: AFB00_24145.
  1-Carboxybiuret <=> Urea-1,3-dicarboxylate. 1-Carboxybiuret + H2O <=> Urea-1,3-dicarboxylate + Ammonia (R12333, EC 3.5.1.131). Catalysed by 1-carboxybiuret hydrolase: AFB00_09665.
  Cobalt-precorrin 3 <=> Cobalt-precorrin 4. Cobalt-precorrin 3 + S-Adenosyl-L-methionine <=> Cobalt-precorrin 4 + S-Adenosyl-L-homocysteine (R05809, EC 2.1.1.131). Catalysed by precorrin-2 C20-methyltransferase / precorrin-3B C17-methyltransferase: AFB00_23120.
  L-Allothreonine <=> Glycine. L-Allothreonine <=> Glycine + Acetaldehyde (R06171, EC 4.1.2.48). Catalysed by threonine aldolase: AFB00_09195.
  (R,R)-Tartaric acid <=> 2-Hydroxy-3-oxosuccinate. (R,R)-Tartaric acid + NAD+ <=> 2-Hydroxy-3-oxosuccinate + NADH + H+ (R06180, EC 1.1.1.93). Catalysed by tartrate dehydrogenase/decarboxylase / D-malate dehydrogenase: AFB00_07680.
  4-Fluorocatechol <=> 3-Fluoro-cis,cis-muconate. 4-Fluorocatechol + Oxygen <=> 3-Fluoro-cis,cis-muconate (R08115, EC 1.13.11.1). Catalysed by catechol 1,2-dioxygenase: AFB00_29315, AFB00_30415.
  4-Fluoromuconolactone <=> 2-Maleylacetate. 4-Fluoromuconolactone + H2O <=> 2-Maleylacetate + Hydrofluoric acid (R08121, EC 3.1.1.45). Catalysed by carboxymethylenebutenolidase: AFB00_02495, AFB00_10040, AFB00_10460, AFB00_22780.
  1D-chiro-Inositol <=> 1-Keto-D-chiro-inositol. 1D-chiro-Inositol + NAD+ <=> 1-Keto-D-chiro-inositol + NADH + H+ (R09951, EC 1.1.1.369). Catalysed by myo-inositol 2-dehydrogenase / D-chiro-inositol 1-dehydrogenase: AFB00_25470.
  Linamarin <=> Acetone cyanohydrin. Linamarin + H2O <=> Acetone cyanohydrin + beta-D-Glucose (R10040, EC 3.2.1.21). Catalysed by beta-glucosidase: AFB00_02420.
  2-Furoyl-CoA <=> S-(5-Hydroxy-2-furoyl)-CoA. 2-Furoyl-CoA + Acceptor + H2O <=> S-(5-Hydroxy-2-furoyl)-CoA + Reduced acceptor (R02987, EC 1.3.99.8). Catalysed by 2-furoyl-CoA dehydrogenase FAD binding subunit: AFB00_17905.
  Propane <=> Propan-2-ol. Propane + NADH + H+ + Oxygen <=> Propan-2-ol + NAD+ + H2O (R10702, EC 1.14.13.227). Catalysed by propane 2-monooxygenase large subunit: AFB00_07930; propane 2-monooxygenase small subunit: AFB00_07920; propane monooxygenase reductase component: AFB00_07925.
  (S)-2-Aminobutanoate <=> 2-Oxobutanoate. (S)-2-Aminobutanoate + 2-Oxoglutarate <=> 2-Oxobutanoate + L-Glutamate (R10991, EC 2.6.1.42). Catalysed by branched-chain amino acid aminotransferase: AFB00_01420, AFB00_07585.
  Bilirubin <=> Biliverdin. Bilirubin + Oxidised coenzyme F420-(gamma-Glu)n <=> Biliverdin + Reduced coenzyme F420-(gamma-Glu)n (R12481, EC 1.3.98.-). Catalysed by F420H(2)-dependent biliverdin reductase: AFB00_06830, AFB00_18470.
  Daidzin <=> Daidzein. Daidzin + H2O <=> Daidzein + beta-D-Glucose (R13051, EC 3.2.1.21). Catalysed by beta-glucosidase: AFB00_02420.
  Acyl-[acyl-carrier protein] + Malonyl-[acyl-carrier protein] <=> 3-Oxoacyl-[acyl-carrier protein] + CO2 + Acyl-carrier protein (R02768, EC 2.3.1.179). Catalysed by 3-oxoacyl-[acyl-carrier-protein] synthase II: AFB00_17670, AFB00_21675.

Other genes on the map:
  AFB00_16585: stearoyl-CoA 9-desaturase [K00507; EC 1.14.19.1]
  AFB00_25325: stearoyl-CoA 9-desaturase [K00507; EC 1.14.19.1]
  AFB00_04735: ATP synthase F0F1 subunit B [K02109]
  AFB00_04725: ATP synthase subunit alpha [K02111; EC 7.1.2.2, 7.2.2.1]
  AFB00_04715: ATP synthase subunit beta [K02112; EC 7.1.2.2, 7.2.2.1]
  AFB00_18030: cytochrome ubiquinol oxidase subunit I [K02274; EC 7.1.1.9]
  AFB00_01380: cytochrome C oxidase subunit II [K02275; EC 7.1.1.9]
  AFB00_22630: cytochrome B [K02276; EC 7.1.1.9]
  AFB00_21010: transport protein RbsD/FucU [K02431; EC 5.1.3.29]
  AFB00_13430: hypothetical protein [K02564; EC 3.5.99.6]
  AFB00_24755: glucosamine-6-phosphate deaminase [K02564; EC 3.5.99.6]
  AFB00_00750: cell division protein FtsI [K03587; EC 3.4.16.4]
  AFB00_12570: hypothetical protein [K03885; EC 1.6.5.9]
  AFB00_18535: NADH dehydrogenase [K03885; EC 1.6.5.9]
  AFB00_27885: hypothetical protein [K03885; EC 1.6.5.9]
  AFB00_30215: dehydrogenase [K03885; EC 1.6.5.9]
  AFB00_22635: cytochrome C [K03889; EC 7.1.1.8]
  AFB00_22640: menaquinol-cytochrome C reductase [K03890; EC 7.1.1.8]
  AFB00_22645: menaquinol-cytochrome C reductase [K03891; EC 7.1.1.8]
  AFB00_15710: hypothetical protein [K07258; EC 3.4.16.4]
  AFB00_12935: hypothetical protein [K07259; EC 3.4.16.4, 3.4.21.-]
  AFB00_01915: hypothetical protein [K07260; EC 3.4.17.14]
  AFB00_29225: L-lysine 6-monooxygenase [K10531; EC 1.14.13.195, 1.14.13.196]
  AFB00_29605: L-lysine 6-monooxygenase [K10531; EC 1.14.13.195, 1.14.13.196]
  AFB00_10420: hypothetical protein [K13686; EC 2.4.2.46]
  AFB00_10430: hypothetical protein [K13687; EC 2.4.2.-]
  AFB00_01375: cytochrome C oxidase subunit IV [K27109; EC 7.1.1.9]

This pathway is Metabolic pathways - Pseudonocardia sp. HH130630-07.
KEGG pathway phh01100

Modules complete in this genome:
  Valine/isoleucine biosynthesis, pyruvate => valine / 2-oxobutanoate => isoleucine (M00019)
  Serine biosynthesis, glycerate-3P => serine (M00020)
  C10-C20 isoprenoid biosynthesis, bacteria (M00364)
  C10-C20 isoprenoid biosynthesis, archaea (M00365)
  Histidine biosynthesis, PRPP => histidine (M00026)
  Ornithine biosynthesis, glutamate => ornithine (M00028)
  De novo purine biosynthesis, PRPP + glutamine => IMP (M00048)
  Adenine ribonucleotide biosynthesis, IMP => ADP,ATP (M00049)
  Guanine ribonucleotide biosynthesis, IMP => GDP,GTP (M00050)
  Pyrimidine ribonucleotide biosynthesis, UMP => UDP/UTP,CDP/CTP (M00052)
  Polyamine biosynthesis, arginine => ornithine => putrescine (M00134)
  Ectoine biosynthesis, aspartate => ectoine (M00033)
  Deoxyribonucleotide biosynthesis, ADP/GDP/CDP/UDP => dATP/dGTP/dCTP/dUTP (M00053)
  Leucine degradation, leucine => acetoacetate + acetyl-CoA (M00036)
  beta-Oxidation, acyl-CoA synthesis (M00086)
  Cysteine biosynthesis, homocysteine + serine => cysteine (M00338)
  NADH:quinone oxidoreductase, prokaryotes (M00144)
  Citrate cycle, first carbon oxidation, oxaloacetate => 2-oxoglutarate (M00010)
  Citrate cycle, second carbon oxidation, 2-oxoglutarate => oxaloacetate (M00011)
  Glycolysis, core module involving three-carbon compounds (M00002)
  Gluconeogenesis, oxaloacetate => fructose-6P (M00003)
  Pentose phosphate pathway (Pentose phosphate cycle) (M00004)
  PRPP biosynthesis, ribose-5P => PRPP (M00005)
  Pentose phosphate pathway, oxidative phase, glucose-6P => ribulose-5P (M00006)
  Glycolysis (Embden-Meyerhof pathway), glucose => pyruvate (M00001)
  Pantothenate biosynthesis, valine/L-aspartate => pantothenate (M00119)
  Pentose phosphate pathway, non-oxidative phase, fructose-6P => ribose-5P (M00007)
  Entner-Doudoroff pathway, glucose-6P => glyceraldehyde-3P + pyruvate (M00008)
  Citrate cycle (TCA cycle, Krebs cycle) (M00009)
  Proline biosynthesis, glutamate => proline (M00015)
  Lysine biosynthesis, succinyl-DAP pathway, aspartate => lysine (M00016)
  Methionine biosynthesis, aspartate => homoserine => methionine (M00017)
  Threonine biosynthesis, aspartate => homoserine => threonine (M00018)
  Coenzyme A biosynthesis, pantothenate => CoA (M00120)
  Biotin biosynthesis, pimeloyl-ACP/CoA => biotin (M00123)
  C5 isoprenoid biosynthesis, non-mevalonate pathway (M00096)
  Lycopene biosynthesis, geranylgeranyl-PP => lycopene (M00097)
  Acylglycerol degradation (M00098)
  Propanoyl-CoA metabolism, propanoyl-CoA => succinyl-CoA (M00741)
  Cytochrome bc1 complex respiratory unit (M00151)
  Cytochrome c oxidase, prokaryotes (M00155)
  UDP-Glc biosynthesis, Glc => UDP-Glc (M00549)
  Betaine biosynthesis, choline => betaine (M00555)
  Glycine cleavage system (M00621)
  Galactose degradation, Leloir pathway, galactose => alpha-D-glucose-1P (M00632)
  UDP-Gal biosynthesis, Gal => UDP-Gal (M00554)
  Isoleucine biosynthesis, threonine => 2-oxobutanoate => isoleucine (M00570)
  F-type ATPase, prokaryotes and chloroplasts (M00157)
  Leucine biosynthesis, 2-oxoisovalerate => 2-oxoisocaproate (M00432)
  Fatty acid biosynthesis, initiation (M00082)
  CAM (Crassulacean acid metabolism), dark (M00168)
  Pyruvate oxidation, pyruvate => acetyl-CoA (M00307)
  Phosphatidylcholine (PC) biosynthesis, PE => PC (M00091)
  Phosphatidylethanolamine (PE) biosynthesis, PA => PS => PE (M00093)
  Arginine biosynthesis, ornithine => arginine (M00844)
  Siroheme biosynthesis, glutamyl-tRNA => siroheme (M00846)
  dTDP-L-Rha biosynthesis, Glc-1P => dTDP-L-Rha (M00793)
  Glycogen biosynthesis, glucose-1P => glycogen/starch (M00854)
  Lipoic acid biosynthesis, plants and bacteria, octanoyl-ACP => dihydrolipoyl-E2/H (M00881)
  Pyrimidine deoxyribonucleotide biosynthesis, UDP => dTTP (M00938)
  Proline degradation, proline => glutamate (M00970)
  Heme biosynthesis, bacteria, glutamyl-tRNA => coproporphyrin III => heme (M00926)
  Cobalamin biosynthesis, aerobic, uroporphyrinogen III => precorrin 2 => cobyrinate a,c-diamide (M00925)
  UDP-GlcNAc biosynthesis, prokaryotes, Fru-6P => UDP-GlcNAc (M00909)
  Pyridoxal phosphate biosynthesis, R5P + glyceraldehyde-3P + glutamine => pyridoxal-P (M00916)
  UDP-MurNAc biosynthesis, Fru-6P => UDP-MurNAc (M00995)
  GDP-D-Rha4N biosynthesis, Fru-6P => GDP-D-Rha4N (M01006)
  UDP-Galf biosynthesis, UDP-Glc => UDP-Galf (M01004)
  GDP-Man biosynthesis, Fru-6P => GDP-Man (M01000)
